1200721.0 (lanl/friendlyNets): Arginine and proline metabolism
Organism: Lachnospiraceae bacterium RM5
17 reactions and 19 genes.
The model file names no subsystems; reactions are grouped by the subsystem or pathway that their identifiers have in BiGG, VMH, KEGG or MetaCyc, so a group may be only a fragment of its pathway.

1. N2-Acetyl-L-ornithine:2-oxoglutarate aminotransferase, EC 2.6.1.11
   2-Oxoglutarate + N-Acetylornithine <=> 2-Acetamido-5-oxopentanoate + L-Glutamate  (cytosol)
   Genes: SEQ07411.1

2. ATP:L-glutamate 5-phosphotransferase, EC 2.7.2.11
   L-Glutamate + ATP => L-Glutamyl 5-phosphate + ADP  (cytosol)
   Genes: SEP88967.1

3. L-glutamate-5-semialdehyde:NADP+ 5-oxidoreductase (phosphorylating), EC 1.2.1.41
   NADPH + H+ + L-Glutamyl 5-phosphate => L-Glutamate5-semialdehyde + NADP + Phosphate  (cytosol)
   Genes: SEQ28421.1

4. L-glutamate 5-semialdehyde dehydratase (spontaneous)
   L-Glutamate5-semialdehyde => H2O + H+ + 1-Pyrroline-5-carboxylate  (cytosol)

5. L-Proline:NADP+ 5-oxidoreductase, EC 1.5.1.2
   NADP + L-Proline <=> 1-Pyrroline-5-carboxylate + NADPH + 2 H+  (cytosol)
   Genes: SEP60869.1

6. L-Proline:NAD+ 5-oxidoreductase, EC 1.5.1.2
   NAD + L-Proline <=> NADH + 2 H+ + 1-Pyrroline-5-carboxylate  (cytosol)
   Genes: SEP60869.1

7. Acetyl-CoA:L-glutamate N-acetyltransferase, EC 2.3.1.1
   Acetyl-CoA + L-Glutamate => N-Acetyl-L-glutamate + CoA + H+  (cytosol)
   Genes: SEQ07456.1 or SEQ15472.1 or SEQ32130.1 or SEP69272.1 or SEP66111.1 or SEP70395.1 or SEQ20251.1

8. N2-Acetyl-L-ornithine:L-glutamate N-acetyltransferase, EC 2.3.1.35
   N-Acetylornithine + L-Glutamate <=> Ornithine + N-Acetyl-L-glutamate  (cytosol)
   Genes: SEQ07456.1

9. Carbamoyl-phosphate:L-ornithine carbamoyltransferase, EC 2.1.3.3
   Ornithine + Carbamoylphosphate => Phosphate + H+ + Citrulline  (cytosol)
   Genes: SEP71095.1

10. ATP:N-acetyl-L-glutamate 5-phosphotransferase, EC 2.7.2.8
   ATP + N-Acetyl-L-glutamate <=> n-acetylglutamyl-phosphate + ADP  (cytosol)
   Genes: SEQ07433.1

11. N-acetyl-L-glutamate-5-semialdehyde:NADP+ 5-oxidoreductase (phosphrylating), EC 1.2.1.38
   NADPH + H+ + n-acetylglutamyl-phosphate => NADP + Phosphate + 2-Acetamido-5-oxopentanoate  (cytosol)
   Genes: SEQ07476.1

12. L-arginine carboxy-lyase (agmatine-forming), EC 4.1.1.19
   L-Arginine + H+ => Agmatine + CO2  (cytosol)
   Genes: SEP92106.1

13. Agmatine amidinohydrolase, EC 3.5.3.11
   H2O + Agmatine => Urea + Putrescine  (cytosol)
   Genes: SEP92052.1

14. carboxyspermidine:NADP+ oxidoreductase, EC 1.5.1.-, 1.5.1.43
   NADPH + H+ + Putrescine + L-Aspartate4-semialdehyde <=> H2O + NADP + (2S)-2-amino-5-[(3-aminopropyl)amino]pentanoate  (cytosol)
   Genes: SEP92026.1

15. carboxyspermidine carboxy-lyase (spermidine-forming), EC 4.1.1.-, 4.1.1.96
   (2S)-2-amino-5-[(3-aminopropyl)amino]pentanoate + H+ => CO2 + Spermidine  (cytosol)
   Genes: SEP91997.1

16. 4-Aminobutyraldehyde:NAD+ oxidoreductase, EC 1.2.1.3
   4-Aminobutanal + H2O + NADP => GABA + NADPH + 2 H+  (cytosol)
   Genes: SEQ10832.1

17. 4-aminobutanal:NAD+ 1-oxidoreductase, EC 1.2.1.-, 1.2.1.19, 1.2.1.3
   H2O + NAD + 4-Aminobutanal => NADH + 2 H+ + GABA  (cytosol)
   Genes: SEQ10832.1

Genes: SEP88967.1, SEQ07456.1, SEQ15472.1, SEQ32130.1, SEP69272.1, SEP66111.1, SEP70395.1, SEQ20251.1, SEQ07411.1, SEP92106.1, SEQ07433.1, SEP60869.1, SEP92052.1, SEQ10832.1, SEQ28421.1, SEQ07476.1, SEP71095.1, SEP91997.1, SEP92026.1